# Arginine and proline metabolism - Methanosarcina barkeri Fusaro
KEGG pathway mba00330
Organism: Methanosarcina barkeri Fusaro (Prokaryotes > Archaea > Methanobacteriota > Methanosarcina)
Genes are placed on KEGG's reference pathway by orthology. The organism may not use every step.
Class: Metabolism > Amino acid metabolism

## Proline biosynthesis, glutamate => proline (module M00015, complete in this genome)
1) L-Glutamate => L-Glutamyl 5-phosphate. ATP + L-Glutamate <=> ADP + L-Glutamyl 5-phosphate (R00239, EC 2.7.2.11). Catalysed by glutamate 5-kinase: Mbar_A0481.
2) L-Glutamyl 5-phosphate => L-Glutamate 5-semialdehyde. L-Glutamate 5-semialdehyde + Orthophosphate + NADP+ <=> L-Glutamyl 5-phosphate + NADPH + H+ (R03313, EC 1.2.1.41). Catalysed by glutamate-5-semialdehyde dehydrogenase: Mbar_A0482.
3) L-Glutamate 5-semialdehyde <=> (S)-1-Pyrroline-5-carboxylate. L-Glutamate 5-semialdehyde <=> (S)-1-Pyrroline-5-carboxylate + H2O (R03314). Non-enzymatic.
4) (S)-1-Pyrroline-5-carboxylate <=> L-Proline. L-Proline + NADP+ <=> (S)-1-Pyrroline-5-carboxylate + NADPH + H+ (R01251, EC 1.5.1.2). Catalysed by pyrroline-5-carboxylate reductase: Mbar_A0480.

## Polyamine biosynthesis, arginine => agmatine => putrescine => spermidine (module M00133, partly present)
1) L-Arginine => Agmatine. L-Arginine <=> Agmatine + CO2 (R00566, EC 4.1.1.19). Catalysed by arginine decarboxylase: Mbar_A2039, Mbar_A2492.
2) Agmatine => Putrescine. Agmatine + H2O <=> Putrescine + Urea (R01157, EC 3.5.3.11). Catalysed by agmatinase: Mbar_A0694.
3) New starting compound: S-Adenosyl-L-methionine => S-Adenosylmethioninamine. Reaction R00178. No gene is listed for this step.
4) S-Adenosylmethioninamine + Putrescine => Spermidine. Reaction R01920. No gene is listed for this step.

## Further reactions
(S)-1-Pyrroline-5-carboxylate <=> L-Proline. L-Proline + NAD+ <=> (S)-1-Pyrroline-5-carboxylate + NADH + H+ (R01248, EC 1.5.1.2). Catalysed by pyrroline-5-carboxylate reductase: Mbar_A0480.
L-Ornithine => Putrescine. L-Ornithine <=> Putrescine + CO2 (R00670, EC 4.1.1.17). Catalysed by ornithine decarboxylase: Mbar_A2177.
L-1-Pyrroline-3-hydroxy-5-carboxylate => Hydroxyproline. Hydroxyproline + NAD+ <=> L-1-Pyrroline-3-hydroxy-5-carboxylate + NADH + H+ (R03291, EC 1.5.1.2). Catalysed by pyrroline-5-carboxylate reductase: Mbar_A0480.
L-1-Pyrroline-3-hydroxy-5-carboxylate => Hydroxyproline. Hydroxyproline + NADP+ <=> L-1-Pyrroline-3-hydroxy-5-carboxylate + NADPH + H+ (R03293, EC 1.5.1.2). Catalysed by pyrroline-5-carboxylate reductase: Mbar_A0480.
L-erythro-4-Hydroxyglutamate => (4R)-4-Hydroxy-2-oxoglutarate. L-erythro-4-Hydroxyglutamate + 2-Oxoglutarate <=> (4R)-4-Hydroxy-2-oxoglutarate + L-Glutamate (R05052, EC 2.6.1.1). Catalysed by aspartate aminotransferase: Mbar_A2083, Mbar_A3133.

## Compounds on the reference map, across all species
Peptide; S-Adenosyl-L-methionine; Pyruvate; L-Glutamate; Glyoxylate; L-Arginine; L-Ornithine; Urea; Putrescine; L-Proline; Agmatine; Sarcosine; p-Coumaroyl-CoA; Creatine; Spermidine; 4-Aminobutanoate; Feruloyl-CoA; 5-Aminopentanoate; N-Carbamoylputrescine; L-Aspartate 4-semialdehyde; Nitric oxide; 4-Aminobutyraldehyde; Guanidinoacetate; Spermine; D-Proline; Creatinine; Homocarnosine; 1,3-Diaminopropane; 4-Guanidinobutanoate; N-Carbamoylsarcosine; 5-Amino-2-oxopentanoic acid; S-Adenosylmethioninamine; Hydroxyproline; L-Glutamate 5-semialdehyde; N-Acetyl-L-glutamate 5-semialdehyde; Nopaline; Phosphocreatine; N-Methylhydantoin; 4-Guanidinobutanal; N-Acetylputrescine; 4-Acetamidobutanoate; 4-Guanidinobutanamide; Phosphoguanidinoacetate; L-Glutamyl 5-phosphate; N2-Succinyl-L-arginine; Norspermidine; N2-Succinyl-L-ornithine; 1-Pyrroline-2-carboxylate; 5-Guanidino-2-oxopentanoate; (S)-1-Pyrroline-5-carboxylate; Octopine; L-1-Pyrroline-3-hydroxy-5-carboxylate; trans-3-Hydroxy-L-proline; N-Succinyl-L-glutamate; N-Succinyl-L-glutamate 5-semialdehyde; N(omega)-Hydroxyarginine; N4-Acetylaminobutanal; L-4-Hydroxyglutamate semialdehyde; L-Arginine phosphate; (4R)-4-Hydroxy-2-oxoglutarate; L-erythro-4-Hydroxyglutamate; Feruloylputrescine; gamma-L-Glutamylputrescine; gamma-Glutamyl-gamma-aminobutyraldehyde; 4-(L-gamma-Glutamylamino)butanoate; Carboxyspermidine; Carboxynorspermidine; p-Coumaroylputrescine; cis-3-Hydroxy-L-proline

## Modules complete in this genome
Proline biosynthesis, glutamate => proline (M00015)

## Related pathways
Citrate cycle (TCA cycle); Arginine biosynthesis; Alanine, aspartate and glutamate metabolism; Glycine, serine and threonine metabolism; Cysteine and methionine metabolism; Lysine degradation; beta-Alanine metabolism; D-Amino acid metabolism; Glutathione metabolism; Glyoxylate and dicarboxylate metabolism; Butanoate metabolism; Pantothenate and CoA biosynthesis
